Path2Models BMID000000142310: Polyketide sugar unit biosynthesis
Organism: Roseburia intestinalis XB6B4
4 reactions and 4 genes.
The model assigns no subsystems; reactions are grouped by the KEGG pathway of their KEGG reaction, so a group may be only a fragment of its pathway. Arrows are two-way because the pipeline did not curate directions.

1. dTDP-6-deoxy-L-talose:NADP+ 4-oxidoreductase, EC 1.1.1.133, 1.1.1.134
   H(+) + dTDP-4-dehydro-6-deoxy-L-mannose(2-) + NADPH <=> NADP(+) + dTDP-6-deoxy-beta-L-mannose  (intracellular)
   Genes: RO1_34710

2. dTDP-4-dehydro-6-deoxy-D-glucose 3,5-epimerase, EC 5.1.3.13
   dTDP-4-dehydro-6-deoxy-L-mannose(2-) <=> dTDP-4-dehydro-6-deoxy-alpha-D-glucose  (intracellular)
   Genes: RO1_34770

3. dTDPglucose 4,6-hydro-lyase, EC 4.2.1.46
   H2O + dTDP-4-dehydro-6-deoxy-alpha-D-glucose <=> dTDP-alpha-D-glucose  (intracellular)
   Genes: RO1_34750

4. dTTP:alpha-D-glucose-1-phosphate thymidylyltransferase, EC 2.7.7.24, 2.7.7.33
   H(+) + diphosphate(3-) + dTDP-alpha-D-glucose <=> H(+) + dTTP(3-) + alpha-D-glucose 1-phosphate(2-)  (intracellular)
   Genes: RO1_34760